IGROV1_Zielinski_2017_core (PhysiCelldFBA/dfba_sbml_models): Pentose phosphate pathway
Organism: Homo sapiens
8 reactions and 9 genes.
The model file names no subsystems; reactions are grouped by the subsystem or pathway that their identifiers have in BiGG, VMH, KEGG or MetaCyc, so a group may be only a fragment of its pathway.

reaction | equation | compartment | EC | gene rule | PMID
glucose 6-phosphate dehydrogenase | D-Glucose 6-phosphate + Nicotinamide adenine dinucleotide phosphate => 6-phospho-D-glucono-1,5-lactone + H+ + Nicotinamide adenine dinucleotide phosphate - reduced | cytosol | 1.1.1.363, 1.1.1.49 | G6PD | -
6-phosphogluconolactonase | 6-phospho-D-glucono-1,5-lactone + H2O => 6-Phospho-D-gluconate + H+ | cytosol | 3.1.1.31 | PGLS | -
Phosphogluconate Dehydrogenase | 3 6-Phospho-D-gluconate + 3 Nicotinamide adenine dinucleotide phosphate => 3 CO2 + 3 Nicotinamide adenine dinucleotide phosphate - reduced + 3 D-Ribulose 5-phosphate | cytosol | - | PGD | -
ribulose 5-phosphate 3-epimerase | D-Ribulose 5-phosphate <=> D-Xylulose 5-phosphate | cytosol | 5.1.3.1 | RPE or RPE | -
transketolase | alpha-D-Ribose 5-phosphate + D-Xylulose 5-phosphate <=> Glyceraldehyde 3-phosphate + Sedoheptulose 7-phosphate | cytosol | 2.2.1.1 | TKT or TKTL1 or TKTL2 | -
transaldolase | Glyceraldehyde 3-phosphate + Sedoheptulose 7-phosphate <=> D-Erythrose 4-phosphate + D-Fructose 6-phosphate | cytosol | 2.2.1.2 | TALDO1 | -
transketolase | D-Erythrose 4-phosphate + D-Xylulose 5-phosphate <=> D-Fructose 6-phosphate + Glyceraldehyde 3-phosphate | cytosol | 2.2.1.1 | TKT or TKTL1 or TKTL2 | -
ribose-5-phosphate isomerase | alpha-D-Ribose 5-phosphate <=> D-Ribulose 5-phosphate | cytosol | 5.3.1.6 | RPIA | -